Purine metabolism in Sulfolobus acidocaldarius Ron12/I
Subsystem of Path2Models BMID000000142769, a genome-scale metabolic model of Sulfolobus acidocaldarius Ron12/I. It holds 46 reactions and 60 genes.
The model assigns no subsystems; reactions are grouped by the KEGG pathway of their KEGG reaction, so a group may be only a fragment of its pathway. Arrows are two-way because the pipeline did not curate directions.

1. ATP:pyruvate 2-O-phosphotransferase (MNXR4545_i), EC 2.7.1.40
   pyruvate + ATP <=> H(+) + ADP + phosphoenolpyruvate  (intracellular)
   Genes: pyk or ndk or ppsA

2. GTP:pyruvate 2-O-phosphotransferase (MNXR59149_i), EC 2.7.1.40
   H(+) + pyruvate + GTP <=> H(+) + GDP(2-) + phosphoenolpyruvate  (intracellular)
   Genes: pyk or ndk

3. 2'-Deoxyguanosine 5'-diphosphate:oxidized-thioredoxin 2'-oxidoreductase (MNXR55888_i), EC 1.17.4.1
   thioredoxin + GDP(2-) <=> thioredoxin disulfide + H2O + dGDP  (intracellular)
   Genes: SACRON12I_RS05300 or SACRON12I_RS06470 or SACRON12I_RS10575 or SACRON12I_RS10695 or SACRON12I_RS10735

4. ATP:dGDP phosphotransferase (MNXR55762_i), EC 2.7.4.6
   H(+) + ATP + dGDP <=> dGTP(3-) + ADP  (intracellular)
   Genes: ndk or pyk

5. Deoxyguanosine 5'-triphosphate:DNA deoxynucleotidyltransferase (DNA-directed) (MNXR14583_i), EC 2.7.7.7
   diphosphate(3-) + DNA <=> dGTP(3-) + DNA  (intracellular)
   Genes: SACRON12I_RS00340 or SACRON12I_RS07325 or priL or SACRON12I_RS10435

6. 2'-Deoxyguanosine 5'-triphosphate diphosphohydrolase (MNXR3894_i), EC 3.5.4.25, 3.6.1.-, 3.6.1.19, 3.6.1.23, 3.6.1.55, 3.6.1.56
   H2O + dGTP(3-) <=> H(+) + diphosphate(3-) + dGMP(2-)  (intracellular)
   Genes: SACRON12I_RS04070

7. 5-phosphoribosylamine:diphosphate phospho-alpha-D-ribosyltransferase (glutamate-amidating) (MNXR55597_i), EC 2.4.2.14
   H2O + L-glutamine zwitterion + 5-phosphoribosyl diphosphate <=> diphosphate(3-) + 5-phosphonato-D-ribosylaminium(1-) + L-glutamate  (intracellular)
   Genes: purF or SACRON12I_RS07695

8. Xanthosine-5'-phosphate:L-glutamine amido-ligase (AMP-forming) (MNXR32727_i), EC 6.3.4.1, 6.3.5.2
   H2O + 5'-xanthylate(2-) + ATP + L-glutamine zwitterion <=> 2 H(+) + diphosphate(3-) + GMP(3-) + AMP + L-glutamate  (intracellular)
   Genes: SACRON12I_RS02020 or SACRON12I_RS02615

9. 5'-Phosphoribosylformylglycinamide:L-glutamine amido-ligase (ADP-forming) (MNXR55855_i), EC 6.3.5.3
   H2O + ATP + L-glutamine zwitterion + N(2)-formyl-N(1)-(5-phospho-D-ribosyl)glycinamide(2-) <=> H(+) + 2-(Formamido)-N1-(5-prime-phosphoribosyl)acetamidine + ADP + L-glutamate + phosphate  (intracellular)
   Genes: purQ or purL

10. 2-(Formamido)-N1-(5-phosphoribosyl)acetamidine cyclo-ligase (ADP-forming) (MNXR55853_i), EC 6.3.3.1
   H(+) + ATP + 2-(Formamido)-N1-(5-prime-phosphoribosyl)acetamidine <=> H(+) + 5-amino-1-(5-phosphonato-D-ribosyl)imidazol-3-ium + ADP + phosphate  (intracellular)
   Genes: purM

11. 5-amino-1-(5-phospho-D-ribosyl)imidazole:carbon-dioxide ligase (ADP-forming) (MNXR590_i), EC 6.3.4.18
   2 H(+) + 5-carboxylatoamino-1-(5-O-phosphonato-D-ribosyl)imidazole(3-) + ADP + phosphate <=> ATP + 5-amino-1-(5-phosphonato-D-ribosyl)imidazol-3-ium + bicarbonate  (intracellular)
   Genes: SACRON12I_RS05680

12. Xanthosine-5'-phosphate:ammonia ligase (AMP-forming) (MNXR2788_i), EC 6.3.4.1, 6.3.5.2
   2 H(+) + diphosphate(3-) + GMP(3-) + AMP <=> NH4(+) + 5'-xanthylate(2-) + ATP  (intracellular)
   Genes: SACRON12I_RS02020 or SACRON12I_RS02615

13. XTP pyrophosphohydrolase (MNXR3896_i), EC 3.6.1.-, 3.6.1.19
   H(+) + diphosphate(3-) + 5'-xanthylate(2-) <=> XTP(3-) + H2O  (intracellular)
   Genes: SACRON12I_RS04070

14. GTP diphosphohydrolase (diphosphate-forming) (MNXR3897_i), EC 3.5.4.25, 3.6.1.19, 3.6.1.55, 3.6.1.8, 3.6.1.9
   H2O + GTP <=> H(+) + diphosphate(3-) + GMP(3-)  (intracellular)
   Genes: SACRON12I_RS04070

15. ATP diphosphate-lyase (cyclizing; 3',5'-cyclic-AMP-forming) (MNXR485_i), EC 4.6.1.1
   ATP <=> diphosphate(3-) + 3',5'-cyclic AMP(1-)  (intracellular)
   Genes: cyaB

16. ATP:polynucleotide adenylyltransferase (MNXR59150_i), EC 2.7.7.19, 2.7.7.48, 2.7.7.6
   ATP + A 3'-phosphopolynucleotide <=> diphosphate(3-) + A 3'-phosphopolynucleotide  (intracellular)
   Genes: SACRON12I_RS00385 or SACRON12I_RS00405 or SACRON12I_RS00825 or SACRON12I_RS02975 or SACRON12I_RS03150 or rpoA2 or rpoA1 or SACRON12I_RS03295 or SACRON12I_RS03300 or SACRON12I_RS03995 or spt4 or SACRON12I_RS11615 or SACRON12I_RS06555 or SACRON12I_RS00815 or SACRON12I_RS00820 or SACRON12I_RS07570

17. GTP:RNA guanylyltransferase (DNA-directed) (MNXR59156_i), EC 2.7.7.48, 2.7.7.6
   A 3'-phosphopolynucleotide + GTP <=> diphosphate(3-) + A 3'-phosphopolynucleotide  (intracellular)
   Genes: SACRON12I_RS00385 or SACRON12I_RS00405 or SACRON12I_RS00825 or SACRON12I_RS02975 or SACRON12I_RS03150 or rpoA2 or rpoA1 or SACRON12I_RS03295 or SACRON12I_RS03300 or SACRON12I_RS03995 or spt4 or SACRON12I_RS11615 or SACRON12I_RS06555 or SACRON12I_RS00815 or SACRON12I_RS00820 or SACRON12I_RS07570

18. Deoxyadenosine 5'-triphosphate:DNA deoxynucleotidyltransferase (DNA-directed) (MNXR14582_i), EC 2.7.7.7
   diphosphate(3-) + DNA <=> dATP + DNA  (intracellular)
   Genes: SACRON12I_RS00340 or SACRON12I_RS07325 or priL or SACRON12I_RS10435

19. ATP:dADP phosphotransferase (MNXR55765_i), EC 2.7.4.6
   ATP + dADP <=> dATP + ADP  (intracellular)
   Genes: ndk or pyk

20. dATP:pyruvate 2-O-phosphotransferase (MNXR59224_i), EC 2.7.1.40
   pyruvate + dATP <=> H(+) + dADP + phosphoenolpyruvate  (intracellular)
   Genes: pyk or ndk

21. 2'-Deoxyadenosine 5'-diphosphate:oxidized-thioredoxin 2'-oxidoreductase (MNXR55886_i), EC 1.17.4.1
   thioredoxin + ADP <=> thioredoxin disulfide + H2O + dADP  (intracellular)
   Genes: SACRON12I_RS05300 or SACRON12I_RS06470 or SACRON12I_RS10575 or SACRON12I_RS10695 or SACRON12I_RS10735

22. ATP:dAMP phosphotransferase (MNXR55198_i), EC 2.7.4.11, 2.7.4.3
   dADP + ADP <=> ATP + dAMP  (intracellular)
   Genes: SACRON12I_RS02720

23. dGTP:pyruvate 2-O-phosphotransferase (MNXR59293_i), EC 2.7.1.40
   pyruvate + dGTP(3-) <=> H(+) + dGDP + phosphoenolpyruvate  (intracellular)
   Genes: pyk or ndk

24. ATP:sulfate adenylyltransferase (MNXR4764_i), EC 2.7.7.4
   H(+) + ATP + sulfate <=> diphosphate(3-) + adenosine 5'-phosphosulfate  (intracellular)
   Genes: sat

25. Inosine 5'-triphosphate pyrophosphohydrolase (MNXR3904_i), EC 3.6.1.-, 3.6.1.19, 3.6.1.8
   H2O + ITP(3-) <=> H(+) + diphosphate(3-) + IMP(2-)  (intracellular)
   Genes: SACRON12I_RS04070

26. IMP:L-aspartate ligase (GDP-forming) (MNXR54990_i), EC 6.3.4.4
   H(+) + IMP(2-) + L-aspartate(1-) + GTP <=> 2 H(+) + GDP(2-) + N(6)-(1,2-dicarboxylatoethyl)-AMP(4-) + phosphate  (intracellular)
   Genes: SACRON12I_RS03375

27. N6-(1,2-dicarboxyethyl)AMP AMP-lyase (fumarate-forming) (MNXR514_i), EC 4.3.2.2
   AMP + fumarate(2-) <=> N(6)-(1,2-dicarboxylatoethyl)-AMP(4-)  (intracellular)
   Genes: purB

28. ATP:GDP phosphotransferase (MNXR55757_i), EC 2.7.4.6, 2.7.4.8
   H(+) + GTP + ADP <=> ATP + GDP(2-)  (intracellular)
   Genes: ndk or pyk

29. 2'-Deoxyinosine-5'-triphosphate pyrophosphohydrolase (MNXR55792_i), EC 3.6.1.-, 3.6.1.19
   dITP + H2O <=> H(+) + diphosphate(3-) + dIMP  (intracellular)
   Genes: SACRON12I_RS04070

30. GTP diphosphate-lyase (cyclizing; 3',5'-cyclic-GMP-forming) (MNXR2843_i), EC 4.6.1.1, 4.6.1.2
   diphosphate(3-) + 3',5'-cyclic GMP(1-) <=> GTP  (intracellular)
   Genes: cyaB

31. 5-Phospho-D-ribosylamine:glycine ligase (ADP-forming) (MNXR4421_i), EC 6.3.4.13
   H(+) + N(1)-(5-phospho-D-ribosyl)glycinamide(1-) + ADP + phosphate <=> glycine + ATP + 5-phosphonato-D-ribosylaminium(1-)  (intracellular)
   Genes: purD

32. ATP:D-ribose-5-phosphate diphosphotransferase (MNXR55861_i), EC 2.7.6.1
   H(+) + AMP + 5-phosphoribosyl diphosphate <=> ATP + D-ribose 5-phosphate  (intracellular)
   Genes: SACRON12I_RS06125

33. D-Ribose 1,5-phosphomutase (MNXR55844_i), EC 5.4.2.2, 5.4.2.7
   alpha-D-ribose 1-phosphate(2-) <=> D-ribose 5-phosphate  (intracellular)
   Genes: glmM

34. ADP-ribose ribophosphohydrolase (MNXR54983_i), EC 3.6.1.-, 3.6.1.13, 3.6.1.21, 3.6.1.53
   H2O + ADP-D-ribose <=> 2 H(+) + AMP + D-ribose 5-phosphate  (intracellular)
   Genes: SACRON12I_RS00060

35. 1-(5'-Phosphoribosyl)-5-amino-4-(N-succinocarboxamide)-imidazole AMP-lyase (MNXR515_i), EC 4.3.2.2
   (2S)-2-[5-amino-1-(5-O-phosphonato-beta-D-ribosyl)imidazole-4-carboxamido]succinate <=> 5-amino-1-(5-phospho-D-ribosyl)imidazole-4-carboxamide(2-) + fumarate(2-)  (intracellular)
   Genes: purB

36. 5-formaminoimidazole-4-carboxamide-1-beta-D-ribofuranosyl 5'-monophosphate synthetase (MNXR589_i), EC 6.3.4.-
   ATP + 5-amino-1-(5-phospho-D-ribosyl)imidazole-4-carboxamide(2-) + formate <=> 5-formamido-1-(5-phospho-D-ribosyl)imidazole-4-carboxamide(2-) + ADP + phosphate  (intracellular)
   Genes: SACRON12I_RS03365 or SACRON12I_RS03370

37. 10-Formyltetrahydrofolate:5'-phosphoribosyl-5-amino-4-imidazolecarboxamide formyltransferase (MNXR588_i), EC 2.1.2.3
   10-formyltetrahydrofolate(2-) + 5-amino-1-(5-phospho-D-ribosyl)imidazole-4-carboxamide(2-) <=> 5-formamido-1-(5-phospho-D-ribosyl)imidazole-4-carboxamide(2-) + (6S)-5,6,7,8-tetrahydrofolate  (intracellular)
   Genes: SACRON12I_RS03365 or SACRON12I_RS03370 or purT

38. 10-Formyltetrahydrofolate:5'-phosphoribosylglycinamide formyltransferase (MNXR2551_i), EC 2.1.2.2
   H(+) + N(2)-formyl-N(1)-(5-phospho-D-ribosyl)glycinamide(2-) + (6S)-5,6,7,8-tetrahydrofolate <=> 10-formyltetrahydrofolate(2-) + N(1)-(5-phospho-D-ribosyl)glycinamide(1-)  (intracellular)
   Genes: purT

39. 1-(5-Phosphoribosyl)-5-amino-4-carboxyimidazole:L-aspartate ligase (ADP-forming) (MNXR4425_i), EC 6.3.2.6
   H(+) + (2S)-2-[5-amino-1-(5-O-phosphonato-beta-D-ribosyl)imidazole-4-carboxamido]succinate + ADP + phosphate <=> ATP + L-aspartate(1-) + 5-amino-1-(5-phosphonato-D-ribosyl)imidazole-4-carboxylate  (intracellular)
   Genes: purC

40. 5-carboxyamino-1-(5-phospho-D-ribosyl)imidazole carboxymutase (MNXR591_i), EC 5.4.99.18
   5-amino-1-(5-phosphonato-D-ribosyl)imidazole-4-carboxylate <=> 5-carboxylatoamino-1-(5-O-phosphonato-D-ribosyl)imidazole(3-)  (intracellular)
   Genes: purE

41. ATP:ADP phosphatransferase (MNXR883_i), EC 2.4.2.12, 2.7.4.6, 3.6.4.10
   ATP + ADP <=> ATP + ADP  (intracellular)
   Genes: ndk or pyk

42. ATP:AMP phosphotransferase (MNXR479_i), EC 2.7.4.3
   AMP + ATP <=> 2 ADP  (intracellular)
   Genes: SACRON12I_RS02720

43. ATP:IDP phosphotransferase (MNXR55766_i), EC 2.7.4.6
   H(+) + ATP + IDP <=> ITP(3-) + ADP  (intracellular)
   Genes: ndk

44. guanosine 3'-diphosphate 5'-triphosphate 5'-phosphohydrolase (MNXR55609_i), EC 3.6.1.11, 3.6.1.40
   2 H(+) + guanosine 3',5'-bis(diphosphate) + phosphate <=> H(+) + guanosine 3'-diphosphate 5'-triphosphate + H2O  (intracellular)
   Genes: SACRON12I_RS09750

45. ATP:dIDP phosphotransferase (MNXR55758_i), EC 2.7.4.6
   dIDP + ATP <=> dITP + ADP  (intracellular)
   Genes: ndk

46. ATP phosphohydrolase (MNXR892_i), EC 3.6.3.6
   H2O + ATP <=> H(+) + ADP + phosphate  (intracellular)
   Genes: SACRON12I_RS00050 or SACRON12I_RS07360 or SACRON12I_RS07365 or SACRON12I_RS07370 or SACRON12I_RS07375 or SACRON12I_RS07380 or SACRON12I_RS07385 or SACRON12I_RS07395

Genes: pyk, ndk, ppsA, SACRON12I_RS06125, glmM, SACRON12I_RS05300, SACRON12I_RS06470, SACRON12I_RS10575, SACRON12I_RS10695, SACRON12I_RS10735, purF, SACRON12I_RS07695, purD, purT, purM, purB, purC, cyaB, SACRON12I_RS00385, SACRON12I_RS00405, SACRON12I_RS00825, SACRON12I_RS02975, SACRON12I_RS03150, rpoA2, rpoA1, SACRON12I_RS03295, SACRON12I_RS03300, SACRON12I_RS03995, spt4, SACRON12I_RS11615, SACRON12I_RS06555, SACRON12I_RS00815, SACRON12I_RS00820, SACRON12I_RS07570, SACRON12I_RS00340, SACRON12I_RS07325, priL, SACRON12I_RS10435, SACRON12I_RS02720, SACRON12I_RS03375, SACRON12I_RS02020, SACRON12I_RS02615, SACRON12I_RS09750, sat, purQ, purL, SACRON12I_RS04070, SACRON12I_RS00060, SACRON12I_RS00050, SACRON12I_RS07360, SACRON12I_RS07365, SACRON12I_RS07370, SACRON12I_RS07375, SACRON12I_RS07380, SACRON12I_RS07385, SACRON12I_RS07395, SACRON12I_RS03365, SACRON12I_RS03370, SACRON12I_RS05680, purE